Sulfur cycle - Microbacterium esteraromaticum
KEGG pathway mest01320
Organism: Microbacterium esteraromaticum (Prokaryotes > Bacteria > Actinomycetota > Microbacterium)
Genes are placed on KEGG's reference pathway by orthology. The organism may not use every step.
Class: Pathway map

Sulfur is one of the six most common chemical elements CHNOPS that constitute living organisms. This map shows a biogeochemical cycle of sulfur compounds and how different microorganisms are responsible for chemical transformations under different environments including atmospheric, hydrospheric and lithospheric environments. Details of chemical reactions and responsible enzymes are shown in map00920 for Sulfur metabolism. Here chemical transformations are represented by KEGG modules, including sulfur reduction from elemental sulfur to hydrogen sulfide by sulfur-reducing bacteria and archaea, sulfide oxidation from hydrogen sulfide to elemental sulfur by sulfur-oxidizing phototrophs, sulfur oxidataion from thiosulfate to sulfate by sulfur-oxidizing chemotrophs, dissimilatory sulfate reduction by sulfate-reducing bacteria and archaea, and assimilatory sulfate reduction by both prokaryotes and eukaryotes excluding animals.

Assimilatory sulfate reduction, sulfate => H2S (module M00176, partly present):
(1) Sulfate => Adenylyl sulfate. ATP + Sulfate <=> Diphosphate + Adenylyl sulfate (R00529, EC 2.7.7.4). Catalysed by sulfate adenylyltransferase subunit 1: PTQ19_14740; sulfate adenylyltransferase subunit 2: cysD (PTQ19_14745).
(2) Adenylyl sulfate => 3'-Phosphoadenylyl sulfate. Reaction R00509. No gene is listed for this step.
(3) 3'-Phosphoadenylyl sulfate => Sulfite. Thioredoxin + 3'-Phosphoadenylyl sulfate <=> Thioredoxin disulfide + Sulfite + Adenosine 3',5'-bisphosphate (R02021, EC 1.8.4.8). Catalysed by phosphoadenosine phosphosulfate reductase: PTQ19_14750.
(4) Sulfite => Hydrogen sulfide. Hydrogen sulfide + 6 Oxidized ferredoxin + 3 H2O <=> Sulfite + 6 Reduced ferredoxin + 6 H+ (R00859, EC 1.8.7.1). Catalysed by sulfite reductase (ferredoxin): PTQ19_14755.

Further reactions:
- Hydrogen sulfide => L-Cysteine. O-Acetyl-L-serine + Hydrogen sulfide <=> L-Cysteine + Acetate (R00897, EC 2.5.1.47). Catalysed by cysteine synthase: cysK (PTQ19_05600), PTQ19_13930.

Modules complete in this genome:
- Cysteine biosynthesis, serine => cysteine (M00021)
